De Novo Triacylglycerol Biosynthesis TG(24:1(15Z)/20:3(8Z,11Z,14Z)/18:2(9Z,12Z)) (SMP0037112, PW038015)

Organism: Homo sapiens
Category: Metabolic

Description
A triglyceride (TG, triacylglycerol, TAG, or triacylglyceride) is an ester derived from glycerol and three fatty acids. Triglycerides are the main constituents of body fat in humans and other animals, as well as vegetable fat. They are also present in the blood to enable the bidirectional transference of adipose fat and blood glucose from the liver, and are a major component of human skin oils. (Wikipedia) De novo biosynthesis of triglycerides is also known as the phosphatidic acid pathway, and it is mainly associated with the liver and adipose tissue. All membrane-localized enzymes are coloured dark green in the image. First, dihydroxyacetone phosphate (or glycerone phosphate) from glycolysis is used by the cytosolic enzyme glycerol-3-phosphate dehydrogenase [NAD(+)] to synthesize sn-glycerol 3-phosphate. Second, the mitochondrial outer membrane enzyme glycerol-3-phosphate acyltransferase esterifies an acyl-group to the sn-1 position of sn-glycerol 3-phosphate to form 1-acyl-sn-glycerol 3-phosphate (lysophosphatidic acid or LPA). The next three steps are localized to the endoplasmic reticulum membrane. The enzyme 1-acyl-sn-glycerol-3-phosphate acyltransferase converts LPA into phosphatidic acid (1,2-diacyl-sn-glycerol 3-phosphate) by esterifying an acyl-group to the sn-2 position of the glycerol backbone. Next, magnesium-dependent phosphatidate phosphatase catalyzes the conversion of phosphatidic acid into diacylglycerol. Last, the enzyme diacylglycerol O-acyltransferase synthesizes triacylglycerol from diacylglycerol and a fatty acyl-CoA.

Reactions and transport
1. NADH + Dihydroxyacetone phosphate + Hydrogen Ion => NAD + Glycerol 3-phosphate; catalyst: Glycerol-3-phosphate dehydrogenase [NAD(+)], cytoplasmic (GPD1)
2. Nervonoyl-CoA + Glycerol 3-phosphate => Coenzyme A + LPA(24:1(15Z)/0:0); catalyst: Glycerol-3-phosphate acyltransferase 1, mitochondrial (GPAM)
3. Dihomo-gamma-Linolenoyl-CoA + LPA(24:1(15Z)/0:0) => Coenzyme A + PA(24:1(15Z)/20:3(8Z,11Z,14Z)); catalyst: 1-acyl-sn-glycerol-3-phosphate acyltransferase alpha (AGPAT1)
4. PA(24:1(15Z)/20:3(8Z,11Z,14Z)) + Water => DG(24:1(15Z)/20:3(8Z,11Z,14Z)/0:0) + Phosphate; catalyst: Phosphatidate phosphatase LPIN1 (LPIN1)
5. Linoleoyl-CoA + DG(24:1(15Z)/20:3(8Z,11Z,14Z)/0:0) => Coenzyme A + TG(24:1(15Z)/20:3(8Z,11Z,14Z)/18:2(9Z,12Z)); catalyst: Diacylglycerol O-acyltransferase 1 (DGAT1)

Linked pathways
Glycolysis via Dihydroxyacetone phosphate

Proteins
Glycerol-3-phosphate acyltransferase 1, mitochondrial (GPAM, Q9HCL2); Glycerol-3-phosphate dehydrogenase [NAD(+)], cytoplasmic (GPD1, P21695); 1-acyl-sn-glycerol-3-phosphate acyltransferase alpha (AGPAT1, Q99943); Diacylglycerol O-acyltransferase 1 (DGAT1, O75907); Phosphatidate phosphatase LPIN1 (LPIN1, Q14693)

Metabolites
Coenzyme A; DG(24:1(15Z)/20:3(8Z,11Z,14Z)/0:0); Dihomo-gamma-Linolenoyl-CoA; Dihydroxyacetone phosphate; Glycerol 3-phosphate; Hydrogen Ion; LPA(24:1(15Z)/0:0); Linoleoyl-CoA; NAD; NADH; Nervonoyl-CoA; PA(24:1(15Z)/20:3(8Z,11Z,14Z)); Phosphate; TG(24:1(15Z)/20:3(8Z,11Z,14Z)/18:2(9Z,12Z)); Water

References
PMID 18238778, PMID 21873652, PMID 16214399, PMID 8944226, PMID 24549054, PMID 7772607, PMID 14702039, PMID 17974005